Pathway: Biosynthesis of cofactors - Streptococcus pyogenes MGAS1882 (serotype M59)
KEGG pathway stx01240
Organism: Streptococcus pyogenes MGAS1882 (serotype M59) (Prokaryotes > Bacteria > Bacilli > Streptococcus)
Derived from the reference map by orthology, which does not show that the pathway is active here.
Only part of this genome's gene assignments is listed here.
Class: Pathway map

Coenzyme A biosynthesis, pantothenate => CoA (module M00120, complete in this genome)
1. Pantothenate => D-4'-Phosphopantothenate. ATP + Pantothenate <=> ADP + D-4'-Phosphopantothenate (R03018, EC 2.7.1.33). Catalysed by type I pantothenate kinase: coaA (MGAS1882_0937).
2. D-4'-Phosphopantothenate => (R)-4'-Phosphopantothenoyl-L-cysteine. CTP + D-4'-Phosphopantothenate + L-Cysteine <=> CMP + Diphosphate + (R)-4'-Phosphopantothenoyl-L-cysteine (R04231, EC 6.3.2.5). Catalysed by phosphopantothenate---cysteine ligase (CTP): coaB (MGAS1882_0927).
3. (R)-4'-Phosphopantothenoyl-L-cysteine => Pantetheine 4'-phosphate. (R)-4'-Phosphopantothenoyl-L-cysteine <=> Pantetheine 4'-phosphate + CO2 (R03269, EC 4.1.1.36). Catalysed by phosphopantothenoylcysteine decarboxylase: coaC (MGAS1882_0928).
4. Pantetheine 4'-phosphate => Dephospho-CoA. ATP + Pantetheine 4'-phosphate <=> Diphosphate + Dephospho-CoA (R03035, EC 2.7.7.3). Catalysed by pantetheine-phosphate adenylyltransferase: kdtB (MGAS1882_1210).
5. Dephospho-CoA => CoA. ATP + Dephospho-CoA <=> ADP + CoA (R00130, EC 2.7.1.24). Catalysed by dephospho-CoA kinase: coaE (MGAS1882_0435).

C1-unit interconversion, prokaryotes (module M00140, complete in this genome)
1. Tetrahydrofolate => 5,10-Methylenetetrahydrofolate. 5,10-Methylenetetrahydrofolate + Glycine + H2O <=> Tetrahydrofolate + L-Serine (R00945, EC 2.1.2.1). Catalysed by glycine hydroxymethyltransferase: glyA (MGAS1882_0862).
2. 5,10-Methylenetetrahydrofolate <=> 5,10-Methenyltetrahydrofolate. 5,10-Methylenetetrahydrofolate + NADP+ <=> 5,10-Methenyltetrahydrofolate + NADPH (R01220, EC 1.5.1.5). Catalysed by methylenetetrahydrofolate dehydrogenase (NADP+) / methenyltetrahydrofolate cyclohydrolase: folD (MGAS1882_1179).
3. 5,10-Methenyltetrahydrofolate <=> 10-Formyltetrahydrofolate. 5,10-Methenyltetrahydrofolate + H2O <=> 10-Formyltetrahydrofolate + H+ (R01655, EC 3.5.4.9). Catalysed by methylenetetrahydrofolate dehydrogenase (NADP+) / methenyltetrahydrofolate cyclohydrolase: folD.
4. 10-Formyltetrahydrofolate => Tetrahydrofolate. Tetrahydrofolate + Formate + ATP <=> ADP + Orthophosphate + 10-Formyltetrahydrofolate (R00943, EC 6.3.4.3). Catalysed by formate--tetrahydrofolate ligase: fhs (MGAS1882_0919), fhs2 (MGAS1882_1679).

De novo pyrimidine biosynthesis, glutamine (+ PRPP) => UMP (module M00051, partly present)
1. L-Glutamine => Carbamoyl phosphate. 2 ATP + L-Glutamine + HCO3- + H2O <=> 2 ADP + Orthophosphate + L-Glutamate + Carbamoyl phosphate (R00575, EC 6.3.5.5). Catalysed by carbamoyl-phosphate synthase large subunit: carB (MGAS1882_0667); carbamoyl-phosphate synthase small subunit: carA (MGAS1882_0666).
2. Carbamoyl phosphate => N-Carbamoyl-L-aspartate. Carbamoyl phosphate + L-Aspartate <=> Orthophosphate + N-Carbamoyl-L-aspartate (R01397, EC 2.1.3.2). Catalysed by aspartate carbamoyltransferase catalytic subunit: pyrB (MGAS1882_0665).
3. N-Carbamoyl-L-aspartate => (S)-Dihydroorotate. (S)-Dihydroorotate + H2O <=> N-Carbamoyl-L-aspartate (R01993, EC 3.5.2.3). Catalysed by dihydroorotase: pyrC (MGAS1882_0730).
4. (S)-Dihydroorotate => Orotate. (S)-Dihydroorotate + Fumarate <=> Orotate + Succinate (R01867, EC 1.3.98.1). Catalysed by dihydroorotate dehydrogenase (fumarate): pyrD (MGAS1882_1099).
5. Orotate + 5-Phospho-alpha-D-ribose 1-diphosphate => Orotidine 5'-phosphate. Orotidine 5'-phosphate + Diphosphate <=> Orotate + 5-Phospho-alpha-D-ribose 1-diphosphate (R01870, EC 2.4.2.10). Catalysed by orotate phosphoribosyltransferase: pyrE (MGAS1882_0725).
6. Orotidine 5'-phosphate => UMP. Orotidine 5'-phosphate <=> UMP + CO2 (R00965, EC 4.1.1.23). Catalysed by orotidine-5'-phosphate decarboxylase: pyrF (MGAS1882_0724).

Adenine ribonucleotide biosynthesis, IMP => ADP,ATP (module M00049, partly present)
1. IMP => N6-(1,2-Dicarboxyethyl)-AMP. GTP + IMP + L-Aspartate <=> GDP + Orthophosphate + N6-(1,2-Dicarboxyethyl)-AMP (R01135, EC 6.3.4.4). Catalysed by adenylosuccinate synthase: purA (MGAS1882_0172).
2. N6-(1,2-Dicarboxyethyl)-AMP => AMP. N6-(1,2-Dicarboxyethyl)-AMP <=> Fumarate + AMP (R01083, EC 4.3.2.2). Catalysed by adenylosuccinate lyase: purB (MGAS1882_0054).
3. AMP => ADP. ATP + AMP <=> 2 ADP (R00127, EC 2.7.4.3). Catalysed by adenylate kinase: adk (MGAS1882_0085).
4. ADP => ATP. Reaction R00331.

Pyrimidine ribonucleotide biosynthesis, UMP => UDP/UTP,CDP/CTP (module M00052, partly present)
1. UMP <=> UDP. ATP + UMP <=> ADP + UDP (R00158, EC 2.7.4.22). Catalysed by uridylate kinase: pyrH (MGAS1882_0406).
2. UDP <=> UTP. Reaction R00156.
3. UTP => CTP. ATP + UTP + Ammonia <=> ADP + Orthophosphate + CTP (R00571, EC 6.3.4.2). Catalysed by CTP synthase: pyrG (MGAS1882_1515). Alternatively: ATP + UTP + L-Glutamine + H2O <=> ADP + Orthophosphate + CTP + L-Glutamate (R00573, EC 6.3.4.2). Catalysed by CTP synthase: pyrG.
4. CTP <=> CDP. Reaction R00570.

NAD biosynthesis, aspartate => quinolinate => NAD (module M00115, partly present)
1. L-Aspartate => Iminoaspartate. Reaction R00481 or R07410 or R07407.
2. Iminoaspartate => Quinolinate. Reaction R04292.
3. Quinolinate => Nicotinate D-ribonucleotide. Nicotinate D-ribonucleotide + Diphosphate + CO2 <=> Quinolinate + 5-Phospho-alpha-D-ribose 1-diphosphate (R03348, EC 2.4.2.19). Catalysed by nicotinate-nucleotide pyrophosphorylase (carboxylating): nadC (MGAS1882_0204).
4. Nicotinate D-ribonucleotide => Deamino-NAD+. ATP + Nicotinate D-ribonucleotide <=> Diphosphate + Deamino-NAD+ (R03005, EC 2.7.7.18). Catalysed by nicotinate-nucleotide adenylyltransferase: nadD (MGAS1882_0291).
5. Deamino-NAD+ => NAD+. ATP + Deamino-NAD+ + Ammonia <=> AMP + Diphosphate + NAD+ (R00189, EC 6.3.1.5). Catalysed by NAD+ synthase: nadE (MGAS1882_1314).

Further reactions
L-Glutamate => L-Glutamyl-tRNA(Glu). tRNA(Glu) + L-Glutamate + ATP <=> L-Glutamyl-tRNA(Glu) + Diphosphate + AMP (R05578, EC 6.1.1.24). Catalysed by nondiscriminating glutamyl-tRNA synthetase: gltX (MGAS1882_0230).
Malonyl-[acp] methyl ester => 3-Ketoglutaryl-[acp] methyl ester. Malonyl-[acp] methyl ester + Malonyl-[acyl-carrier protein] <=> 3-Ketoglutaryl-[acp] methyl ester + CO2 + Acyl-carrier protein (R10115, EC 2.3.1.179). Catalysed by 3-oxoacyl-[acyl-carrier-protein] synthase II: fabF (MGAS1882_1396).
3-Hydroxyglutaryl-[acp] methyl ester => Enoylglutaryl-[acp] methyl ester. 3-Hydroxyglutaryl-[acp] methyl ester <=> Enoylglutaryl-[acp] methyl ester + H2O (R10117, EC 4.2.1.59). Catalysed by 3-hydroxyacyl-[acyl-carrier-protein] dehydratase: fabZ (MGAS1882_1394).
Glutaryl-[acp] methyl ester => 3-Ketopimeloyl-[acp] methyl ester. Glutaryl-[acp] methyl ester + Malonyl-[acyl-carrier protein] <=> 3-Ketopimeloyl-[acp] methyl ester + CO2 + Acyl-carrier protein (R10119, EC 2.3.1.179). Catalysed by 3-oxoacyl-[acyl-carrier-protein] synthase II: fabF.
3-Hydroxypimeloyl-[acp] methyl ester => Enoylpimeloyl-[acp] methyl ester. 3-Hydroxypimeloyl-[acp] methyl ester <=> Enoylpimeloyl-[acp] methyl ester + H2O (R10121, EC 4.2.1.59). Catalysed by 3-hydroxyacyl-[acyl-carrier-protein] dehydratase: fabZ.
Riboflavin => FMN. ATP + Riboflavin <=> ADP + FMN (R00549, EC 2.7.1.26). Catalysed by riboflavin kinase / FMN adenylyltransferase: ribF (MGAS1882_0952).
FMN => FAD. ATP + FMN <=> Diphosphate + FAD (R00161, EC 2.7.7.2). Catalysed by riboflavin kinase / FMN adenylyltransferase: ribF.
Adenylyl-[sulfur-carrier protein] => Thiocarboxy-[sulfur-carrier protein]. [Enzyme]-S-sulfanylcysteine + Adenylyl-[sulfur-carrier protein] + Reduced acceptor <=> AMP + Thiocarboxy-[sulfur-carrier protein] + [Enzyme]-cysteine + Acceptor (R07461, EC 2.8.1.4). Catalysed by tRNA uracil 4-sulfurtransferase: thiL (MGAS1882_0655).
D-Fructose 6-phosphate => D-Mannose 6-phosphate. D-Mannose 6-phosphate <=> D-Fructose 6-phosphate (R00772, EC 5.3.1.8). Catalysed by mannose-6-phosphate isomerase: manA (MGAS1882_1442).
7,8-Dihydroneopterin => 6-(Hydroxymethyl)-7,8-dihydropterin. 7,8-Dihydroneopterin <=> Glycolaldehyde + 6-(Hydroxymethyl)-7,8-dihydropterin (R03504, EC 4.1.2.25). Catalysed by 7,8-dihydroneopterin aldolase/epimerase/oxygenase: folB (MGAS1882_0821).
6-(Hydroxymethyl)-7,8-dihydropterin => Dihydropteroate. 6-(Hydroxymethyl)-7,8-dihydropterin + 4-Aminobenzoate <=> Dihydropteroate + H2O (R03066, EC 2.5.1.15). Catalysed by dihydropteroate synthase: folP (MGAS1882_0820).
6-Hydroxymethyl-7,8-dihydropterin diphosphate => Dihydropteroate. 6-Hydroxymethyl-7,8-dihydropterin diphosphate + 4-Aminobenzoate <=> Diphosphate + Dihydropteroate (R03067, EC 2.5.1.15). Catalysed by dihydropteroate synthase: folP.
Dihydropteroate => Dihydrofolate. ATP + Dihydropteroate + L-Glutamate <=> ADP + Orthophosphate + Dihydrofolate (R02237, EC 6.3.2.12, 6.3.2.17). Catalysed by dihydrofolate synthase / folylpolyglutamate synthase: folC.1 (MGAS1882_0652), folC.2 (MGAS1882_0818).
Dihydrofolate <=> Tetrahydrofolate. Tetrahydrofolate + NAD+ <=> Dihydrofolate + NADH + H+ (R00936, EC 1.5.1.3). Catalysed by dihydrofolate reductase: folA (MGAS1882_0710).
Dihydrofolate <=> Tetrahydrofolate. Tetrahydrofolate + NADP+ <=> Dihydrofolate + NADPH + H+ (R00939, EC 1.5.1.3). Catalysed by dihydrofolate reductase: folA.
D-Glucose 1-phosphate => UDP-glucose. UTP + D-Glucose 1-phosphate <=> Diphosphate + UDP-glucose (R00289, EC 2.7.7.9). Catalysed by UTP--glucose-1-phosphate uridylyltransferase: MGAS1882_0220, hasC (MGAS1882_1776).
UDP-glucose => UDP-glucuronate. UDP-glucose + H2O + 2 NAD+ <=> UDP-glucuronate + 2 NADH + 2 H+ (R00286, EC 1.1.1.22). Catalysed by UDPglucose 6-dehydrogenase: MGAS1882_0475, hasB (MGAS1882_1775).
2-Dehydropantoate => (R)-Pantoate. (R)-Pantoate + NADP+ <=> 2-Dehydropantoate + NADPH + H+ (R02472, EC 1.1.1.169). Catalysed by 2-dehydropantoate 2-reductase: apbA (MGAS1882_0682).
Thiamine => Thiamin diphosphate. ATP + Thiamine <=> AMP + Thiamin diphosphate (R00619, EC 2.7.6.2). Catalysed by thiamine pyrophosphokinase: tpk (MGAS1882_0252).
Coenzyme F420-0 => Coenzyme F420-1. Coenzyme F420-0 + GTP + L-Glutamate <=> Coenzyme F420-1 + GDP + Orthophosphate (R09399, EC 6.3.2.31). Catalysed by coenzyme F420-0:L-glutamate ligase / coenzyme F420-1:gamma-L-glutamate ligase: MGAS1882_0469.
Coenzyme F420-1 => Coenzyme F420. Coenzyme F420-1 + GTP + L-Glutamate <=> Coenzyme F420 + GDP + Orthophosphate (R09400, EC 6.3.2.34). Catalysed by coenzyme F420-0:L-glutamate ligase / coenzyme F420-1:gamma-L-glutamate ligase: MGAS1882_0469.
L-Valine <=> 3-Methyl-2-oxobutanoic acid. L-Valine + 2-Oxoglutarate <=> 3-Methyl-2-oxobutanoic acid + L-Glutamate (R01214, EC 2.6.1.42). Catalysed by branched-chain amino acid aminotransferase: bcaT (MGAS1882_0735).
Dihydrolipoylprotein => Enzyme N6-(dihydrolipoyl)lysine. Dihydrolipoylprotein + Lipoyl-carrier protein E2 <=> Glycine cleavage system H + Enzyme N6-(dihydrolipoyl)lysine (R12432, EC 2.3.1.204). Catalysed by lipoyl-[GcvH]:protein N-lipoyltransferase: lplA.3 (MGAS1882_0926).
Chorismate => 4-Amino-4-deoxychorismate. Chorismate + L-Glutamine <=> 4-Amino-4-deoxychorismate + L-Glutamate (R01716, EC 2.6.1.85). Catalysed by para-aminobenzoate synthetase / 4-amino-4-deoxychorismate lyase: trpE (MGAS1882_1600).
4-Amino-4-deoxychorismate => 4-Aminobenzoate. 4-Amino-4-deoxychorismate <=> 4-Aminobenzoate + Pyruvate (R05553, EC 4.1.3.38). Catalysed by para-aminobenzoate synthetase / 4-amino-4-deoxychorismate lyase: trpE.
GTP => 7,8-Dihydroneopterin 3'-triphosphate. GTP + H2O <=> 7,8-Dihydroneopterin 3'-triphosphate + Formate (R00424, EC 3.5.4.16). Catalysed by GTP cyclohydrolase IA: folE (MGAS1882_0819).
NAD+ => NADP+. ATP + NAD+ <=> ADP + NADP+ (R00104, EC 2.7.1.23). Catalysed by NAD+ kinase: ppnK (MGAS1882_0845).
Dihydrofolate <=> Folate. Dihydrofolate + NAD+ <=> Folate + NADH + H+ (R02235, EC 1.5.1.3). Catalysed by dihydrofolate reductase: folA.
Folate => Tetrahydrofolate. Tetrahydrofolate + 2 NAD+ <=> Folate + 2 NADH + 2 H+ (R00937, EC 1.5.1.3). Catalysed by dihydrofolate reductase: folA.
Tetrahydrofolate <=> THF-L-glutamate. ATP + Tetrahydrofolate + L-Glutamate <=> ADP + Orthophosphate + THF-L-glutamate (R00942, EC 6.3.2.17). Catalysed by dihydrofolate synthase / folylpolyglutamate synthase: folC.1, folC.2.
Folate => Tetrahydrofolate. Tetrahydrofolate + 2 NADP+ <=> Folate + 2 NADPH + 2 H+ (R00940, EC 1.5.1.3). Catalysed by dihydrofolate reductase: folA.
Dihydrofolate <=> Folate. Dihydrofolate + NADP+ <=> Folate + NADPH + H+ (R02236, EC 1.5.1.3). Catalysed by dihydrofolate reductase: folA.
Enzyme N6-(dihydrolipoyl)lysine <=> Enzyme N6-(lipoyl)lysine. Enzyme N6-(dihydrolipoyl)lysine + NAD+ <=> Enzyme N6-(lipoyl)lysine + NADH + H+ (R07618, EC 1.8.1.4). Catalysed by dihydrolipoyl dehydrogenase: acoL (MGAS1882_0778).
Pyridoxal <=> Pyridoxal phosphate. ATP + Pyridoxal <=> ADP + Pyridoxal phosphate (R00174, EC 2.7.1.35). Catalysed by pyridoxine kinase: pdxK (MGAS1882_0915), thiD (MGAS1882_1521).
Nicotinate => Nicotinate D-ribonucleotide. Nicotinate D-ribonucleotide + Diphosphate + ADP + Orthophosphate <=> Nicotinate + 5-Phospho-alpha-D-ribose 1-diphosphate + ATP + H2O + H+ (R01724, EC 6.3.4.21). Catalysed by nicotinate phosphoribosyltransferase: pncB (MGAS1882_1315).
Pyridoxine <=> Pyridoxine phosphate. ATP + Pyridoxine <=> ADP + Pyridoxine phosphate (R01909, EC 2.7.1.35). Catalysed by pyridoxine kinase: pdxK, thiD.
L-Cysteine => [Enzyme]-S-sulfanylcysteine. [Enzyme]-cysteine + L-Cysteine <=> [Enzyme]-S-sulfanylcysteine + L-Alanine (R07460, EC 2.8.1.7). Catalysed by cysteine desulfurase: nifS (MGAS1882_0654), csdA (MGAS1882_0841).
Octanoic acid => [Lipoyl-carrier protein E2]-N6-octanoyl-L-lysine. ATP + Octanoic acid + Lipoyl-carrier protein E2 <=> [Lipoyl-carrier protein E2]-N6-octanoyl-L-lysine + AMP + Diphosphate (R12429, EC 6.3.1.20). Catalysed by lipoate---protein ligase: lplA (MGAS1882_0781), lplA.2 (MGAS1882_0920).
7,8-Dihydrobiopterin => Tetrahydrobiopterin. Tetrahydrobiopterin + NADP+ <=> 7,8-Dihydrobiopterin + NADPH + H+ (R11765, EC 1.5.1.3). Catalysed by dihydrofolate reductase: folA.
THF-polyglutamate <=> THF-polyglutamate. ATP + THF-polyglutamate(n) + L-Glutamate <=> ADP + Orthophosphate + THF-polyglutamate(n+1) (R04241, EC 6.3.2.17). Catalysed by dihydrofolate synthase / folylpolyglutamate synthase: folC.1, folC.2.

Other genes on the map
folK (MGAS1882_0822): 2-amino-4-hydroxy-6-hydroxymethyldihydropteridine diphosphokinase [K00950; EC 2.7.6.3]

Modules complete in this genome
C1-unit interconversion, prokaryotes (M00140)
Coenzyme A biosynthesis, pantothenate => CoA (M00120)
